A KEGG organism pathway
Organism: Listeria monocytogenes L312 (serotype 4b) (Prokaryotes > Bacteria > Bacilli > Listeria)
Projected from a reference pathway through KEGG orthologs, so not all of it need apply to this organism.

## Reactions
Catechol => 2-Hydroxymuconate semialdehyde. Catechol + Oxygen <=> 2-Hydroxymuconate semialdehyde (R00816, EC 1.13.11.2). Catalysed by catechol 2,3-dioxygenase: LMOL312_0651.
2-Hydroxymuconate <=> gamma-Oxalocrotonate (R03966, EC 5.3.2.6). Catalysed by 4-oxalocrotonate tautomerase: LMOL312_2523.
Acetaldehyde => Acetyl-CoA. Acetaldehyde + CoA + NAD+ <=> Acetyl-CoA + NADH + H+ (R00228, EC 1.2.1.10). Catalysed by acetaldehyde dehydrogenase / alcohol dehydrogenase: adhE (LMOL312_1636).
4-Methylcatechol => 2-Hydroxy-5-methyl-cis,cis-muconic semialdehyde. 4-Methylcatechol + Oxygen <=> 2-Hydroxy-5-methyl-cis,cis-muconic semialdehyde (R05295, EC 1.13.11.2). Catalysed by catechol 2,3-dioxygenase: LMOL312_0651.
2-Hydroxy-5-methyl-cis,cis-muconate <=> 2-Oxo-5-methyl-cis-muconate (R05389, EC 5.3.2.6). Catalysed by 4-oxalocrotonate tautomerase: LMOL312_2523.
2,3-Dihydroxytoluene => 2-Hydroxy-6-keto-2,4-heptadienoate. 2,3-Dihydroxytoluene + Oxygen <=> 2-Hydroxy-6-keto-2,4-heptadienoate (R04089, EC 1.13.11.2). Catalysed by catechol 2,3-dioxygenase: LMOL312_0651.
3-Vinylcatechol => 2-Hydroxy-6-oxoocta-2,4,7-trienoate. 3-Vinylcatechol + Oxygen <=> 2-Hydroxy-6-oxoocta-2,4,7-trienoate (R05404, EC 1.13.11.2). Catalysed by catechol 2,3-dioxygenase: LMOL312_0651.
1-Hydroxymethylnaphthalene => 1-Naphthaldehyde. 1-Hydroxymethylnaphthalene + NAD+ <=> 1-Naphthaldehyde + NADH + H+ (R06917, EC 1.1.1.1). Catalysed by acetaldehyde dehydrogenase / alcohol dehydrogenase: adhE.
(2-Naphthyl)methanol => 2-Naphthaldehyde. (2-Naphthyl)methanol + NAD+ <=> 2-Naphthaldehyde + NADH + H+ (R06927, EC 1.1.1.1). Catalysed by acetaldehyde dehydrogenase / alcohol dehydrogenase: adhE.

The pathway described above: Degradation of aromatic compounds - Listeria monocytogenes L312 (serotype 4b)
KEGG pathway lmol01220
Class: Pathway map
